One subsystem of bin80.mdl (vicru93/Community-scale-metabolic-modelling-in-AD), a genome-scale metabolic model of an organism or community that the file does not name: 8 reactions.
The model file names no subsystems; reactions are grouped by the subsystem or pathway that their identifiers have in BiGG, VMH, KEGG or MetaCyc, so a group may be only a fragment of its pathway.

1. L-Tyrosine:2-oxoglutarate aminotransferase, EC 2.6.1.5, 2.6.1.1, 2.6.1.9, 2.6.1.57
   L-Glutamate + p-hydroxyphenylpyruvate → 2-Oxoglutarate + L-Tyrosine  (cytosol)

2. all-trans-octaprenyl-diphosphate:4-hydroxybenzoate 3-octaprenyltransferase, EC 2.5.1.39, 2.5.1.-
   4-Hydroxybenzoate + Farnesylfarnesylgeraniol → 3-Octaprenyl-4-hydroxybenzoate + PPi + H+  (cytosol)

3. 3-octaprenyl-4-hydroxybenzoate carboxy-lyase, EC 4.1.1.-
   H+ + 3-Octaprenyl-4-hydroxybenzoate → CO2 + 2-Octaprenylphenol  (cytosol)

4. Chorismate hydroxymutase, EC 5.4.4.2, 5.4.99.6
   Chorismate → Isochorismate  (cytosol)

5. (1R,6R)-6-hydroxy-2-succinylcyclohexa-2,4-diene-1-carboxylate hydrolyase (2-succinylbenzoate-forming), EC 4.2.1.113
   SHCHC → H2O + Succinylbenzoate  (cytosol)

6. O-Succinylbenzoate:CoA ligase (AMP-forming), EC 6.2.1.26
   Succinylbenzoate + ATP + CoA → PPi + AMP + H+ + Succinylbenzoyl-CoA  (cytosol)

7. O-Succinylbenzoyl-CoA 1,4-dihydroxy-2-naphthoate-lyase, EC 4.1.3.36
   Succinylbenzoyl-CoA → CoA + 1-4-Dihydroxy-2-naphthoate  (cytosol)

8. S-adenosyl-L-methionine:3-(all-trans-octaprenyl)benzene-1,2-diol 2-O-methyltransferase, EC 2.1.1.222
   S-Adenosyl-L-methionine + 2-Octaprenyl-6-hydroxyphenol → S-Adenosyl-homocysteine + H+ + 2-Octaprenyl-6-methoxyphenol  (cytosol)

Subsystem: Ubiquinone and other terpenoid-quinone biosynthesis